Nitrogen metabolism in Clostridium sp. CAG:217
Subsystem of 1262779.0 (lanl/friendlyNets), a genome-scale metabolic model of Clostridium sp. CAG:217. It holds 3 reactions and 2 genes.
The model file names no subsystems; reactions are grouped by the subsystem or pathway that their identifiers have in BiGG, VMH, KEGG or MetaCyc, so a group may be only a fragment of its pathway.

1. ammonium-hydroxide:NADP+ oxidoreductase (rxn00568_c0), EC 1.6.6.-, 1.7.1.15, 1.7.1.4
   Nitrite + 3 NADH + 5 H+ => 2 H2O + 3 NAD + NH3  (cytosol)
   Genes: CDB51373.1 or CDB51372.1

2. Nitrite reductase (NAD(P)H) (rxn00569_c0), EC 1.7.1.4
   3 NADPH + 5 H+ + Nitrite => 2 H2O + 3 NADP + NH3  (cytosol)
   Genes: CDB51373.1 or CDB51372.1

3. carbamate hydro-lyase (rxn05064_c0), EC 3.5.1.110, 4.2.1.104
   Carbamate + 2 H+ => CO2 + NH3  (cytosol)